# O-Antigen repeat unit biosynthesis - Cronobacter sakazakii Sp291
KEGG pathway csz00542
Organism: Cronobacter sakazakii Sp291 (Prokaryotes > Bacteria > Enterobacteria > Cronobacter)
Projected from a reference pathway through KEGG orthologs, so not all of it need apply to this organism.
Class: Metabolism > Glycan biosynthesis and metabolism

[Genes]
  CSSP291_17470: undecaprenyl-phosphate alpha-N-acetylglucosaminyl 1-phosphate transferase [K02851; EC 2.7.8.33, 2.7.8.35]
